Pathway: Nucleotide excision repair - Bartonella quintana Toulouse
KEGG pathway bqu03420
Organism: Bartonella quintana Toulouse (Prokaryotes > Bacteria > Alphaproteobacteria > Bartonella)
Genes are placed on KEGG's reference pathway by orthology. The organism may not use every step.
Class: Genetic Information Processing > Replication and repair

Nucleotide excision repair (NER) is a mechanism to recognize and repair bulky DNA damage caused by compounds, environmental carcinogens, and exposure to UV-light. In humans hereditary defects in the NER pathway are linked to at least three diseases: xeroderma pigmentosum (XP), Cockayne syndrome (CS), and trichothiodystrophy (TTD). The repair of damaged DNA involves at least 30 polypeptides within two different sub-pathways of NER known as transcription-coupled repair (TCR-NER) and global genome repair (GGR-NER). TCR refers to the expedited repair of lesions located in the actively transcribed strand of genes by RNA polymerase II (RNAP II). In GGR-NER the first step of damage recognition involves XPC-hHR23B complex together with XPE complex (in prokaryotes, uvrAB complex). The following steps of GGR-NER and TCR-NER are similar.

Genes:
- mfd (BQ05840): Transcription repair coupling factor [K03723; EC 5.6.2.4]
- uvrA (BQ07870): Excinuclease ABC subunit a [K03701]
- uvrB (BQ09330): Excinuclease ABC subunit b [K03702]
- uvrC (BQ04710): Excinuclease ABC subunit c [K03703]
- uvrD (BQ08710): DNA helicase II [K03657; EC 5.6.2.4]
- polA (BQ00060): DNA polymerase I [K02335; EC 2.7.7.7]
- ligA (BQ08760): DNA ligase [K01972; EC 6.5.1.2]
